One subsystem of 457421.0 (lanl/friendlyNets), a genome-scale metabolic model of Clostridiales bacterium 1_7_47FAA: 18 reactions and 45 genes.
The model file names no subsystems; reactions are grouped by the subsystem or pathway that their identifiers have in BiGG, VMH, KEGG or MetaCyc, so a group may be only a fragment of its pathway.

1. ATP:D-ribose 5-phosphotransferase, EC 2.7.1.15
   ATP + D-Ribose -> ADP + H+ + ribose-5-phosphate  (cytosol)
   Genes: EEQ59582.1 or EEQ60709.1 or EEQ58080.1 or EEQ57640.1 or EEQ58607.1 or EEQ60056.1

2. D-ribose-5-phosphate aldose-ketose-isomerase, EC 5.3.1.6
   ribose-5-phosphate <-> D-Ribulose5-phosphate  (cytosol)
   Genes: EEQ61010.1 or EEQ60780.1 or EEQ60266.1

3. D-Ribulose-5-phosphate 3-epimerase, EC 5.1.3.1
   D-Ribulose5-phosphate <-> D-Xylulose5-phosphate  (cytosol)
   Genes: EEQ56563.1 or EEQ59325.1

4. Sedoheptulose-7-phosphate:D-glyceraldehyde-3-phosphate glycolaldehyde transferase, EC 2.2.1.1
   Glyceraldehyde3-phosphate + Sedoheptulose7-phosphate <-> ribose-5-phosphate + D-Xylulose5-phosphate  (cytosol)
   Genes: EEQ59484.1 or EEQ60441.1 or EEQ58933.1 or EEQ60837.1 or EEQ59329.1 or EEQ58501.1 or EEQ58932.1 or EEQ56375.1 or EEQ57678.1

5. ATP:D-ribose-5-phosphate diphosphotransferase, EC 2.7.6.1
   ATP + ribose-5-phosphate <-> AMP + H+ + PRPP  (cytosol)
   Genes: EEQ58397.1 or EEQ61648.1

6. D-Ribose 1,5-phosphomutase, EC 5.4.2.2, 5.4.2.7
   Ribose 1-phosphate <-> ribose-5-phosphate  (cytosol)
   Genes: EEQ62404.1

7. D-arabino-hex-3-ulose-6-phosphate formaldehyde-lyase (D-ribulose-5-phosphate-forming), EC 4.1.2.43
   Formaldehyde + D-Ribulose5-phosphate <-> D-arabino-6-Phospho-hex-3-ulose  (cytosol)
   Genes: EEQ62362.1 or EEQ60618.1

8. D-arabino-hex-3-ulose-6-phosphate isomerase, EC 5.3.1.27
   D-arabino-6-Phospho-hex-3-ulose -> 6-O-phosphonato-beta-D-fructofuranose  (cytosol)

9. 6-Phospho-D-glucono-1,5-lactone lactonohydrolase, EC 3.1.1.31
   6-phospho-D-glucono-1-5-lactone + H2O -> H+ + 6-Phospho-D-gluconate  (cytosol)
   Genes: EEQ61953.1 or EEQ61013.1 or EEQ60778.1

10. 6-Phospho-D-gluconate:NADP+ 2-oxidoreductase (decarboxylating), EC 1.1.1.351, 1.1.1.44
   NADP + 6-Phospho-D-gluconate -> NADPH + CO2 + D-Ribulose5-phosphate  (cytosol)
   Genes: EEQ61012.1

11. 2-Deoxy-D-ribose 1-phosphate 1,5-phosphomutase, EC 5.4.2.7
   deoxyribose-1-phosphate <-> deoxyribose-5-phosphate  (cytosol)
   Genes: EEQ62404.1

12. 2-deoxy-D-ribose-5-phosphate acetaldehyde-lyase (D-glyceraldehyde-3-phosphate-forming), EC 4.1.2.4
   deoxyribose-5-phosphate <-> Acetaldehyde + Glyceraldehyde3-phosphate  (cytosol)
   Genes: EEQ56762.1 or EEQ59580.1

13. 2-dehydro-3-deoxy-D-gluconate-6-phosphate D-glyceraldehyde-3-phosphate-lyase, EC 4.1.2.-, 4.1.2.14
   2-Keto-3-deoxy-6-phosphogluconate <-> Pyruvate + Glyceraldehyde3-phosphate  (cytosol)
   Genes: EEQ61201.1 or EEQ56720.1

14. sedoheptulose-7-phosphate:D-glyceraldehyde-3-phosphate glyceronetransferase, EC 2.2.1.2
   Glyceraldehyde3-phosphate + Sedoheptulose7-phosphate <-> D-fructose-6-phosphate + D-Erythrose4-phosphate  (cytosol)
   Genes: EEQ58502.1 or EEQ60718.1 or EEQ59604.1

15. Deoxyribokinase, EC 2.7.1.15
   ADP + H+ + deoxyribose-5-phosphate <-> ATP + Thyminose  (cytosol)
   Genes: EEQ59582.1 or EEQ60709.1 or EEQ58080.1 or EEQ57640.1 or EEQ58607.1 or EEQ60056.1

16. D-Glucono-1,5-lactone lactonohydrolase, EC 3.1.1.17
   Gluconolactone + H2O -> H+ + GLCN  (cytosol)
   Genes: EEQ59938.1

17. D-gluconate hydro-lyase (2-dehydro-3-deoxy-D-gluconate-forming), EC 4.2.1.140, 4.2.1.39
   GLCN -> 2-keto-3-deoxygluconate + H2O  (cytosol)
   Genes: EEQ61962.1 or EEQ57657.1 or EEQ61957.1 or EEQ58606.1 or EEQ61774.1

18. ATP:2-dehydro-3-deoxy-D-gluconate 6-phosphotransferase, EC 2.7.1.178, 2.7.1.45
   ATP + 2-keto-3-deoxygluconate -> ADP + H+ + 2-Keto-3-deoxy-6-phosphogluconate  (cytosol)
   Genes: EEQ56719.1 or EEQ56718.1 or EEQ61200.1

Genes: EEQ61962.1, EEQ57657.1, EEQ61957.1, EEQ58606.1, EEQ61774.1, EEQ61201.1, EEQ56720.1, EEQ61010.1, EEQ60780.1, EEQ60266.1, EEQ59582.1, EEQ60709.1, EEQ58080.1, EEQ57640.1, EEQ58607.1, EEQ60056.1, EEQ56719.1, EEQ56718.1, EEQ61200.1, EEQ56563.1, EEQ59325.1, EEQ62362.1, EEQ60618.1, EEQ61953.1, EEQ61013.1, EEQ60778.1, EEQ58502.1, EEQ60718.1, EEQ59604.1, EEQ62404.1, EEQ56762.1, EEQ59580.1, EEQ58397.1, EEQ61648.1, EEQ61012.1, EEQ59484.1, EEQ60441.1, EEQ58933.1, EEQ60837.1, EEQ59329.1, EEQ58501.1, EEQ58932.1, EEQ56375.1, EEQ57678.1, EEQ59938.1

Subsystem: Pentose phosphate pathway